Pathway: Peptidoglycan biosynthesis - Klebsiella variicola KP5-1
KEGG pathway kpk00550
Organism: Klebsiella variicola KP5-1 (Prokaryotes > Bacteria > Enterobacteria > Klebsiella)
The steps and any description are KEGG's general ones. This genome's genes are matched to them by orthology.
Class: Metabolism > Glycan biosynthesis and metabolism

Reactions
  UDP-N-acetyl-alpha-D-glucosamine => UDP-N-acetyl-3-(1-carboxyvinyl)-D-glucosamine. Phosphoenolpyruvate + UDP-N-acetyl-alpha-D-glucosamine <=> UDP-N-acetyl-3-(1-carboxyvinyl)-D-glucosamine + Orthophosphate (R00660, EC 2.5.1.7). Catalysed by UDP-N-acetylglucosamine 1-carboxyvinyltransferase: A593_08190.
  UDP-N-acetyl-3-(1-carboxyvinyl)-D-glucosamine => UDP-N-acetylmuramate. UDP-N-acetylmuramate + NAD+ <=> UDP-N-acetyl-3-(1-carboxyvinyl)-D-glucosamine + NADH + H+ (R03191, EC 1.3.1.98). Catalysed by UDP-N-acetylmuramate dehydrogenase: murB (A593_11835).
  UDP-N-acetylmuramate => UDP-N-acetylmuramoyl-L-alanine. ATP + UDP-N-acetylmuramate + L-Alanine <=> ADP + Orthophosphate + UDP-N-acetylmuramoyl-L-alanine (R03193, EC 6.3.2.8). Catalysed by UDP-N-acetylmuramate--alanine ligase: A593_14880.
  UDP-N-acetylmuramoyl-L-alanine => UDP-N-acetylmuramoyl-L-alanyl-D-glutamate. ATP + UDP-N-acetylmuramoyl-L-alanine + D-Glutamate <=> ADP + Orthophosphate + UDP-N-acetylmuramoyl-L-alanyl-D-glutamate (R02783, EC 6.3.2.9). Catalysed by UDP-N-acetylmuramoylalanine--D-glutamate ligase: murD (A593_14865).
  UDP-N-acetylmuramoyl-L-alanyl-gamma-D-glutamyl-L-lysine + D-Alanyl-D-alanine => UDPMurNAc(oyl-L-Ala-D-gamma-Glu-L-Lys-D-Ala-D-Ala). ATP + UDP-N-acetylmuramoyl-L-alanyl-gamma-D-glutamyl-L-lysine + D-Alanyl-D-alanine <=> ADP + Orthophosphate + UDPMurNAc(oyl-L-Ala-D-gamma-Glu-L-Lys-D-Ala-D-Ala) (R04573, EC 6.3.2.10). Catalysed by UDP-N-acetylmuramoyl-tripeptide--D-alanyl-D-alanine ligase: murF (A593_14855).
  UDPMurNAc(oyl-L-Ala-D-gamma-Glu-L-Lys-D-Ala-D-Ala) + di-trans,poly-cis-Undecaprenyl phosphate => MurAc(oyl-L-Ala-D-gamma-Glu-L-Lys-D-Ala-D-Ala)-diphospho-undecaprenol. UDPMurNAc(oyl-L-Ala-D-gamma-Glu-L-Lys-D-Ala-D-Ala) + di-trans,poly-cis-Undecaprenyl phosphate <=> UMP + MurAc(oyl-L-Ala-D-gamma-Glu-L-Lys-D-Ala-D-Ala)-diphospho-undecaprenol (R05629, EC 2.7.8.13). Catalysed by phospho-N-acetylmuramoyl-pentapeptide-transferase: mraY (A593_14860).
  MurAc(oyl-L-Ala-D-gamma-Glu-L-Lys-D-Ala-D-Ala)-diphospho-undecaprenol => Undecaprenyl-diphospho-N-acetylmuramoyl-(N-acetylglucosamine)-L-alanyl-gamma-D-glutamyl-L-lysyl-D-alanyl-D-alanine. MurAc(oyl-L-Ala-D-gamma-Glu-L-Lys-D-Ala-D-Ala)-diphospho-undecaprenol + UDP-N-acetyl-alpha-D-glucosamine <=> Undecaprenyl-diphospho-N-acetylmuramoyl-(N-acetylglucosamine)-L-alanyl-gamma-D-glutamyl-L-lysyl-D-alanyl-D-alanine + UDP (R05662, EC 2.4.1.227). Catalysed by UDP-N-acetylglucosamine--N-acetylmuramyl-(pentapeptide) pyrophosphoryl-undecaprenol N-acetylglucosamine transferase: murG (A593_14875).
  UDP-N-acetylmuramoyl-L-alanyl-D-glutamate => UDP-N-acetylmuramoyl-L-alanyl-gamma-D-glutamyl-meso-2,6-diaminopimelate. ATP + UDP-N-acetylmuramoyl-L-alanyl-D-glutamate + meso-2,6-Diaminoheptanedioate <=> ADP + Orthophosphate + UDP-N-acetylmuramoyl-L-alanyl-gamma-D-glutamyl-meso-2,6-diaminopimelate (R02788, EC 6.3.2.13). Catalysed by UDP-N-acetylmuramoyl-L-alanyl-D-glutamate--2,6-diaminopimelate ligase: murE (A593_14850).
  UDP-N-acetylmuramoyl-L-alanyl-gamma-D-glutamyl-meso-2,6-diaminopimelate + D-Alanyl-D-alanine => UDP-N-acetylmuramoyl-L-alanyl-D-glutamyl-6-carboxy-L-lysyl-D-alanyl-D-alanine. ATP + UDP-N-acetylmuramoyl-L-alanyl-gamma-D-glutamyl-meso-2,6-diaminopimelate + D-Alanyl-D-alanine <=> ADP + Orthophosphate + UDP-N-acetylmuramoyl-L-alanyl-D-glutamyl-6-carboxy-L-lysyl-D-alanyl-D-alanine (R04617, EC 6.3.2.10). Catalysed by UDP-N-acetylmuramoyl-tripeptide--D-alanyl-D-alanine ligase: murF.
  UDP-N-acetylmuramoyl-L-alanyl-D-glutamyl-6-carboxy-L-lysyl-D-alanyl-D-alanine + di-trans,poly-cis-Undecaprenyl phosphate => Undecaprenyl-diphospho-N-acetylmuramoyl-L-alanyl-D-glutamyl-meso-2,6-diaminopimeloyl-D-alanyl-D-alanine. UDP-N-acetylmuramoyl-L-alanyl-D-glutamyl-6-carboxy-L-lysyl-D-alanyl-D-alanine + di-trans,poly-cis-Undecaprenyl phosphate <=> UMP + Undecaprenyl-diphospho-N-acetylmuramoyl-L-alanyl-D-glutamyl-meso-2,6-diaminopimeloyl-D-alanyl-D-alanine (R05630, EC 2.7.8.13). Catalysed by phospho-N-acetylmuramoyl-pentapeptide-transferase: mraY.
  Undecaprenyl-diphospho-N-acetylmuramoyl-L-alanyl-D-glutamyl-meso-2,6-diaminopimeloyl-D-alanyl-D-alanine => Undecaprenyl-diphospho-N-acetylmuramoyl-(N-acetylglucosamine)-L-alanyl-D-glutamyl-meso-2,6-diaminopimeloyl-D-alanyl-D-alanine. Undecaprenyl-diphospho-N-acetylmuramoyl-L-alanyl-D-glutamyl-meso-2,6-diaminopimeloyl-D-alanyl-D-alanine + UDP-N-acetyl-alpha-D-glucosamine <=> Undecaprenyl-diphospho-N-acetylmuramoyl-(N-acetylglucosamine)-L-alanyl-D-glutamyl-meso-2,6-diaminopimeloyl-D-alanyl-D-alanine + UDP (R05032, EC 2.4.1.227). Catalysed by UDP-N-acetylglucosamine--N-acetylmuramyl-(pentapeptide) pyrophosphoryl-undecaprenol N-acetylglucosamine transferase: murG.
  UDP-N-acetyl-3-(1-carboxyvinyl)-D-glucosamine => UDP-N-acetylmuramate. UDP-N-acetylmuramate + NADP+ <=> UDP-N-acetyl-3-(1-carboxyvinyl)-D-glucosamine + NADPH + H+ (R03192, EC 1.3.1.98). Catalysed by UDP-N-acetylmuramate dehydrogenase: murB.
  D-Alanine <=> D-Alanyl-D-alanine. ATP + 2 D-Alanine <=> ADP + Orthophosphate + D-Alanyl-D-alanine (R01150, EC 6.3.2.4). Catalysed by D-alanine-D-alanine ligase: A593_15995, ddl (A593_14885).
  trans,trans-Farnesyl diphosphate => di-trans,poly-cis-Undecaprenyl diphosphate. trans,trans-Farnesyl diphosphate + 8 Isopentenyl diphosphate <=> di-trans,poly-cis-Undecaprenyl diphosphate + 8 Diphosphate (R06447, EC 2.5.1.31). Catalysed by undecaprenyl diphosphate synthase: A593_15350.
  di-trans,poly-cis-Undecaprenyl diphosphate => di-trans,poly-cis-Undecaprenyl phosphate. di-trans,poly-cis-Undecaprenyl diphosphate + H2O <=> di-trans,poly-cis-Undecaprenyl phosphate + Orthophosphate (R05627, EC 3.6.1.27). Catalysed by undecaprenyl-diphosphatase: A593_07360; undecaprenyl-diphosphatase: A593_05135, A593_18875.

Other genes on the map
  mtgA (A593_08280): peptidoglycan transglycosylase [K03814; EC 2.4.99.28]
  mrcA (A593_09030): penicillin-binding protein 1A [K05366; EC 2.4.99.28, 3.4.16.4]
  mrcB (A593_15235): bifunctional glycosyl transferase/transpeptidase [K05365; EC 2.4.99.28, 3.4.16.4]
  A593_23950: penicillin-binding protein [K05515; EC 3.4.16.4]
  A593_17810: penicillin-binding protein 2 [K05515; EC 3.4.16.4]
  A593_01305: peptidoglycan synthase [K03587; EC 3.4.16.4]
  A593_14845: cell division protein FtsI [K03587; EC 3.4.16.4]
  A593_18865: peptidase M15 [K07258; EC 3.4.16.4]
  A593_17795: D-alanyl-D-alanine carboxypeptidase [K07258; EC 3.4.16.4]
  A593_02090: D-alanyl-D-alanine carboxypeptidase [K07258; EC 3.4.16.4]
  A593_08155: D-alanyl-D-alanine carboxypeptidase [K07259; EC 3.4.16.4, 3.4.21.-]
